1261061.4 (emmamglass/bacterialvaginosis_interactions): Ubiquinone and other terpenoid-quinone biosynthesis
Organism: Gardnerella pickettii JCP7719
7 reactions and 4 genes.
The model file names no subsystems; reactions are grouped by the subsystem or pathway that their identifiers have in BiGG, VMH, KEGG or MetaCyc, so a group may be only a fragment of its pathway.
Identifiers like gvg:HMPREF0421_20325 are KEGG genes, often of other species, which seem to stand in for this genome's matching genes.

1. Tyrosine Transaminase (rxn37937_c), EC 2.6.1.1, 2.6.1.5, 2.6.1.57
   L-Tyrosine + 2-Oxoglutarate <=> L-Glutamate + p-hydroxyphenylpyruvate  (cytosol)
   Genes: gvg:HMPREF0421_20325 or gvh:HMPREF9231_0222

2. rxn04673 (rxn04673_c), EC 2.5.1.-
   1-4-Dihydroxy-2-naphthoate + Phytyl diphosphate => Demethylphylloquinone + CO2 + PPi + 2 H+  (cytosol)
   Genes: gvh:HMPREF9231_0993

3. rxn04674 (rxn04674_c), EC 2.1.1.163
   S-Adenosyl-L-methionine + Demethylphylloquinone => Vitamin K1 + S-Adenosyl-homocysteine + H+  (cytosol)
   Genes: limn:HKT17_03515

4. R08774 (rxn15783_c), EC 2.1.1.201
   2-Polyprenyl-6-methoxy-1,4-benzoquinone + S-Adenosyl-L-methionine <=> 2-Polyprenyl-3-methyl-6-methoxy-1,4-benzoquinone + S-Adenosyl-homocysteine + H+  (cytosol)
   Genes: limn:HKT17_03515

5. S-Adenosyl-L-Methione:Demethylmenaquinone Methyltransferase (rxn06831_c), EC 2.1.1.163
   S-Adenosyl-L-methionine + 2dmmq7 <=> mql7 + S-Adenosyl-homocysteine + H+  (cytosol)
   Genes: limn:HKT17_03515

6. S-adenosyl-L-methione:demethylmenaquinol methyltransferase (rxn16584_c), EC 2.1.1.163
   Demethylmenaquinol + S-Adenosyl-L-methionine <=> Menaquinol + S-Adenosyl-homocysteine + H+  (cytosol)
   Genes: limn:HKT17_03515

7. rxn03397_c, EC 2.1.1.201
   2-Octaprenyl-6-methoxy-1,4-benzoquinone + S-Adenosyl-L-methionine => 2-Octaprenyl-3-methyl-6-methoxy-1,4-benzoquinone + S-Adenosyl-homocysteine + H+  (cytosol)
   Genes: limn:HKT17_03515

Genes: gvg:HMPREF0421_20325, gvh:HMPREF9231_0222, gvh:HMPREF9231_0993, limn:HKT17_03515